Lactobacillus coryniformis subsp. coryniformis KCTC 3167 (Tjmoutinho/Lactobacillus): Steroid biosynthesis
Organism: Loigolactobacillus coryniformis subsp. coryniformis KCTC 3167 = DSM 20001
4 reactions and 1 gene.
The model file names no subsystems; reactions are grouped by the subsystem or pathway that their identifiers have in BiGG, VMH, KEGG or MetaCyc, so a group may be only a fragment of its pathway.

- S-Adenosyl-L-methionine + Cycloartenol <=> S-Adenosyl-homocysteine + H+ + 24-Methylenecycloartanol in the cytosol. rxn07312 (EC 2.1.1.41), encoded by 913848_._3_._peg_._757.
- S-Adenosyl-L-methionine + Zymosterol <=> S-Adenosyl-homocysteine + H+ + Fecosterol in the cytosol. S-Adenosyl-L-methionine:zymosterol C-methyltransferase (EC 2.1.1.41), encoded by 913848_._3_._peg_._757.
- Lanosterol => Squalene 2,3-oxide in the cytosol. (S)-2,3-Epoxysqualene mutase (cyclizing, lanosterol-forming) (EC 5.4.99.7), no gene assigned.
- H2O + NADP + Squalene 2,3-oxide => NADPH + O2 + H+ + Supraene in the cytosol. squalene,NADPH:oxygen oxidoreductase (2,3-epoxidizing) (EC 1.14.13.132, 1.14.99.7), no gene assigned.